One subsystem of Gut microbiome atlas model msp_0157, a genome-scale metabolic model of Klebsiella aerogenes (metagenomic species pangenome msp_0157): 11 reactions.
The model file names no subsystems; reactions are grouped by the subsystem or pathway that their identifiers have in BiGG, VMH, KEGG or MetaCyc, so a group may be only a fragment of its pathway.

- D-arabino-6-Phospho-hex-3-ulose <=> D-fructose-6-phosphate in the cytosol. rxn03644 (EC 5.-.-.-), no gene assigned.
- ATP + D-fructose-6-phosphate => ADP + D-fructose-1,6-bisphosphate in the cytosol. ATP:D-fructose-6-phosphate 1-phosphotransferase (EC 2.7.1.11), no gene assigned.
- H2O + D-fructose-1,6-bisphosphate => Phosphate + H+ + D-fructose-6-phosphate in the cytosol. D-Fructose-1,6-bisphosphate 1-phosphohydrolase (EC 3.1.3.11), no gene assigned.
- D-fructose-1,6-bisphosphate <=> Glycerone-phosphate + Glyceraldehyde3-phosphate in the cytosol. D-Fructose-1,6-bisphosphate D-glyceraldehyde-3-phosphate-lyase (EC 4.1.2.13), no gene assigned.
- H2O + (2R)-Phosphosulfolactate => Phosphate + H+ + (2R)-3-Sulfolactate in the cytosol. (R)-2-phospho-3-sulfolactate phosphohydrolase (EC 3.1.3.71), no gene assigned.
- NAD + S-(Hydroxymethyl)glutathione => NADH + H+ + S-Formylglutathione in the cytosol. S-(hydroxymethyl)glutathione dehydrogenase (EC 1.1.1.284), no gene assigned.
- H2O + S-Formylglutathione => GSH + Formate + H+ in the cytosol. S-Formylglutathione hydrolase (EC 3.1.2.12), no gene assigned.
- NADP + Formate => NADPH + CO2 in the cytosol. Formate:NADP+ oxidoreductase (EC 1.2.1.43), no gene assigned.
- H2O + Formylmethanofuran <=> Formate + Methanofuran in the cytosol. rxn07849 (EC 1.2.99.5), no gene assigned.
- Coenzyme F420 + H2 => Reduced coenzyme F420 in the cytosol. Hydrogen:(acceptor) oxidoreductase (EC 1.12.98.1), no gene assigned.
- H2O + CO + Oxidizedferredoxin <=> CO2 + 3 H+ + Reducedferredoxin in the cytosol. carbon-monoxide,water:ferredoxin oxidoreductase (EC 1.2.7.4), no gene assigned.

Subsystem: Methane metabolism